Exchange and demand reactions in Mus musculus
Subsystem of 1752-0509-4-140-s5 (pvilaca/metabolicmodels), a genome-scale metabolic model of Mus musculus. It holds 455 reactions.

Boundary reactions, nucleus, closed by default: 13-cis-oretn(n); 13-cis-retn(n).
Boundary reactions, lysosome, leaves the system: Asn-X-Ser/Thr(l); Ser-Gly/Ala-X-Gly(l); Ser/Thr(l).
Boundary reactions, cytosol, leaves the system: Alpha-Tocopherol; Alpha-Tocotrienol; Beta-Tocopherol; 2-keto-3-deoxy-D-glycero-D-galactononic acid; Melanin c; Spermine C10H30N4; yvite(c).
Boundary reactions, Golgi apparatus, leaves the system: Core5 g; Core7 g; Core8 g; DsT antigen g; GlcNAc-alpha-1,4-Core 2; ((N-acetyl-D-glucosaminyl)5-(alpha-D-mannosyl)2-beta-D-mannosyl-diacetylchitobiosyl)-L-asparagine (protein); STn antigen g.
Boundary reactions, mitochondrion, leaves the system: DATP C10H12N5O12P3; DCTP C9H12N3O13P3; DGTP C10H12N5O13P3; DTTP C10H13N2O14P3.
Boundary reactions, nucleus, leaves the system: DATP C10H12N5O12P3; DCTP C9H12N3O13P3; DGTP C10H12N5O13P3; DTTP C10H13N2O14P3; 4 hydroxy retinoic acid; 4-oxo-retonoic acid.
Boundary reactions, endoplasmic reticulum, leaves the system: Deacylated-(phosphoethanolaminyl-dimannosyl),(phosphoethanolaminyl)-mannosyl-glucosaminyl-acylphosphatidylinositol; Deacylated-glycophosphatidylinositol (GPI)-anchored protein; Ethanolamine phosphate C2H7NO4P; Glycophosphatidylinositol (GPI) signal sequence (C-terminal peptide); m(em)3gacpail_prot_hs(r); ({[(mannosyl),(phosphoethanolaminyl)]-dimannosyl},{phosphoethanolaminyl})-mannosyl-glucosaminyl-acylphosphatidylinositol-Protein (M4B).
Boundary reactions, Golgi apparatus, both ways: T antigen (core 1).
Boundary reactions, extracellular space, leaves the system: 10-Formyltetrahydrofolate; 10-formyltetrahydrofolate-[Glu](5); 10-formyltetrahydrofolate-[Glu](6); 10-formyltetrahydrofolate-[Glu](7); 11-cis-retfa(e); 13-cis-retnglc(e); 1 acyl phosphoglycerol; 1 Methylnicotinamide C7H9N2O; 24R,25-Dihyoxyvitamin D2; 24R,25-Dihydroxyvitamin D3; 2,4 dihydroxy nitrophenol; 25-Hydroxyvitamin D2; 25-Hydroxyvitamin D3; 2 Hydroxybutyrate C4H7O3; 2-Methylcitrate; 3,4-Dihydroxyphenylethyleneglycol; 3,4-Dihydroxy-L-phenylalanine; 3',5'-Cyclic GMP; L-3-Amino-isobutanoate; 3aib-D(e); 3-Methylimidazoleacetic acid; 4-Aminobutanoate; 4hdebrisoquine c; 4-Hydroxyphenylacetate; 4-Methylpentanal; 4mtolbutamide c; 4-Nitrophenol; 4-Nitrophenyl sulfate; 4-Pyridoxate; 5alpha-Dihydrotestosterone; 5alpha-Dihydrotestosterone glucuronide; 5alpha-Dihydrotestosterone sulfate; Pentaglutamyl folate (DHF); 5-Formyltetrahydrofolate; 5homeprazole c; 5-Hydroxy-L-tryptophan; 5-Methyltetrahydrofolate; Pentaglutamyl folate (THF); Haxglutamyl folate (DHF); 6 beta hydroxy testosterone; Hexaglutamyl folate (THF); Heptaglutamyl folate (DHF); Heptaglutamyl folate (THF); 9-cis-retfa(e); Clupanodonic acid; Lcystin(e); Rtotal c; R total 2 position; R total 3 position; Tyr-ggn(e); L Arabinitol C5H12O5; Acetate; Acetoacetate; Acetaldehyde; Acetone; Type IIIA glycolipid; Type IIIAb; N-Acetyl-D-glucosamine; Acetylcholine; Sialyl (1,3) sialyl (2,6) galactosylgloboside (homo sapiens); Sialyl (2,3) sialyl (2,6) galactosylgloboside (homo sapiens); 3',8'-LD1; Disialyl galactosylgloboside (homo sapiens); VI3NeuAc-nLc6Cer; Adenine; Adenosine; ADP C10H12N5O10P2; ADPribose 2'-phosphate; ADPribose C15H21N5O14P2; Adrenic acid; Adrenaline; Aflatoxin c; Etiocholan-3alpha-ol-17-one 3-glucuronide; 1-alkyl 2-lysoglycerol 3-phosphocholine; 2-Oxoglutarate; ala-B(e); ala-D(e); ala-L(e); Aldstrn c; AMP C10H12N5O7P; Andrstrn c; Androsterone glucuronide; Antipyrene c; Alpha-Pinene-oxide; (+)-alpha-Pinene; 20alpha-Hydroxyprogesterone; Aquacob(III)alamin; arab-L(e); Arachidic acid; Arachidonic acid; ascb-L(e); asn-L(e); asp-D(e); asp-L(e); ATP C10H12N5O13P3; Alpha-Tocopherol; Alpha-Tocotrienol; (R)-3-Hydroxybutanoate; Bilirubin beta-diglucuronide; Bilirubin monoglucuronide; Bilirubin cytosol; Biocyt c; Biotin; Butyrate (n-C4:0); Beta-Tocopherol; Benzoate; CAMP C10H11N5O6P; Beta-Carotene; (-)-trans-carveol; Calcitroic acid (D3); Cys Gly C5H10N2O3S; Choline C5H14NO; Cholate c; Chsterol c; Chtn c; Citrate; CMP C9H12N3O8P; Coumarin; 2H-1-Benzopyran-2-one; Creatine cytosol; Ceramide 1-phosphate; L-Carnitine; Crtsl c; Corticosterone; Cervonic acid, C22:6 n-3; Cytosine; Chondroitin sulfate A (GalNAc4S-GlcA) proteoglycan; Chondroitin sulfate B / dermatan sulfate (IdoA2S-GalNAc4S) proteoglycan; Chondroitin sulfate C (GalNAc6S-GlcA) proteoglycan; Chondroitin sulfate D (GlcNAc6S-GlcA2S) proteoglycan; Chondroitin sulfate E (GalNAc4,6diS-GlcA) proteoglycan; Hydrogen cyanide; cys-L(e); Cytidine; dad-2(e); dad-5(e); Diacylglycerol (homo sapiens); Docosa-4,7,10,13,16-pentaenoic acid (n-6); Deoxycytidine; Debrisoquine c; Chenodeoxyglycocholate; Deoxyguanosine; Dehydroascorbate; Dehydroepiandrosterone sulfate; 7,8-Dihydrofolate; Digalactosylceramidesulfate; Deoxyinosine; Dihomo-gamma-linolenic acid (n-6); Dmantipyrine c; 2,6 dimethylheptanoyl carnitine; Dopamine.
Boundary reactions, extracellular space, leaves the system: Dopamine 3-O-sulfate; Deoxyribose C5H10O4; Deoxyuridine; 8,9 epxoy aflatoxin B1; Ebastine c; Hydroxylated ebastine; Eicosatetranoic acid; Elaidic acid; Estradiol c; 17beta-estradiol 3-glucosiduronic acid; 16-Glucuronide-estriol; Estrone 3-glucosiduronic acid; Estrone 3-sulfate; Ethanol; Folate; Formate; D-Fructose; fuc-L(e); III3Fuc-nLc6Cer; Lea glycolipid; (Gal)2 (GalNAc)1 (Glc)1 (GlcNAc)1 (LFuc)2 (Cer)1; IV3-a-NeuAc,III3-a-Fuc-nLc4Cer; IV3-a-Neu5Ac,III4-a-Fuc-Lc4Cer; Ley glycolipid; V3Fuc,III3Fuc-nLc6Cer; (Gal)4 (Glc)1 (GlcNAc)3 (LFuc)3 (Cer)1; (Gal)3 (Glc)1 (GlcNAc)2 (LFuc)3 (Cer)1; Leb glycolipid; Lacto-N-fucopentaosyl III ceramide; (Gal)3 (Glc)1 (GlcNAc)1 (LFuc)2 (Cer)1; Fucosyl galactosylgloboside (homo sapiens); D-Galactose; Gal-GlcNAc-Gal globoside (homo sapiens); (Gal)3 (Glc)1 (GlcNAc)1 (LFuc)1 (Cer)1; (Gal)4 (Glc)1 (GlcNAc)2 (LFuc)1 (Cer)1; (Gal)6 (Glc)1 (GlcNAc)3 (LFuc)2 (Cer)1; Gal-Gal-Gal-Gal-Gal-Glc-Cer (homo sapiens); D-Glucosamine; Globoside (homo sapiens); Glycocholate; GD1beta (homo sapiens); GD1c (homo sapiens); Glycochenodeoxycholate; GDP C10H12N5O11P2; gln-L(e); glu-L(e); 5 L Glutamyl L alanine C8H13N2O5; Glycine; Glycine betaine; (S)-Glycerate; Glycogen, structure 2 (glycogenin-1,6-{7[1,4-Glc], 4[1,4-Glc]}); Glycogen, structure 4 (glycogenin-1,6-{2[1,4-Glc], [1,4-Glc]}); Glycogen, structure 5 (glycogenin-2[1,4-Glc]); GMP C10H12N5O8P; GP1c (homo sapiens); GP1c alpha (homo sapiens); GQ1b (homo sapiens); GQ1balpha (homo sapiens); Guanosine; GT1a (homo sapiens); Oxidized glutathione; Reduced glutathione; GTP C10H12N5O14P3; Guanine; Hydrogen peroxide; Hyaluronan; Hyaluronan biosynthesis, precursor 1; Umbelliferone; 7-Hydroxy-2H-1-Benzopyran-2-one; Hexadecenoate (n-C16:1); 4,17 dihydroxy estradiol; Hexacosanoate n C260 C26H51O2; Histamine extracellular; hom-L(e); Heptadecanoate C170 C17H33O2; Heparan sulfate proteoglycan; Hydroxylated taxol; Hypoxanthine; IDP C10H11N4O11P2; IMP C10H11N4O8P; Myo-Inositol; Inosine; Keratan sulfate I; Keratan sulfate I, degradation product 1; Keratan sulfate II (core 2-linked); Keratan sulfate II (core 4-linked); lac-D(e); lac-L(e); Lactose C12H22O11; Leukotriene A4 cytosol; Leukotriene B4(1-); Leukotriene C4 ER; Leukotriene D4 ER; Leukotriene E4 cytosol; Leukotriene F4 cytosol; Lignoceric acid; Limnen c; Lipoate; Linoelaidic acid (all trans C18:2); Alpha-Linolenic acid, C18:3, n-3; Gamma-linolenic acid; Lysophosphatidylcholine (homo sapiens); Monoacylglycerol 2 (homo sapiens); Maltose C12H22O11; Maltotriose C18H32O16; D-Mannose; Methanol; Metanephrine; 3-mercaptolactate-cysteine disulfide; Methylglyoxal; N-Acetyl-beta-D-glucosaminyl-1,2-alpha-D-mannosyl-1,3-(N-acetyl-beta-D-glucosaminyl-1,2-alpha-D-mannosyl-1,6)-(N-acetyl-beta-D-glucosaminyl-1,4)-beta-D-mannosyl-1,4-N-acetyl-beta-D-glucosaminyl-R; Nicotinate; Nicotinamide adenine dinucleotide; Nicotinamide adenine dinucleotide phosphate; Nicotinamide; Nifedipine c; Nitric oxide; Naphthalene; Norepinephrine; Sulfate derivative of norepinephrine; Nervonic acid; Superoxide anion; 9-O-Acetylated GD3 (homo sapiens); 9-O-Acetylated GT3 (homo sapiens); Octadecanoate (n-C18:0); Octadecenoate (n-C18:1); Octanoate (n-C8:0); Hydroxide ion HO; Omeprazole c; Naphthalene epoxide; Ornithine; Oxalate; 1-alkyl 2-acteylglycerol 3-phosphocholine (homo sapiens); Phosphatidylcholine (homo sapiens); Phosphatidylethanolamine (homo sapiens); Peptidyl-L-lysine; Perillyl alcohol; Phosphatidylglycerol (homo sapiens); Alpha-N-Phenylacetyl-L-glutamine; Protoheme C34H30FeN4O4; phyQ(e); Phytanic acid; (R)-Pantothenate; Propionate (n-C3:0); Prgstrn c; pro-D(e); pro-L(e); Prostaglandin D2; Prostaglandin E1; Prostaglandin E2; Prostaglandin F2alpha.
Boundary reactions, extracellular space, leaves the system: Phosphatidylserine (homo sapiens); Pentadecanoate C150 C15H29O2; Pyridoxamine; Pyridoxal; Pyridoxine; Pyruvate; Ribitol; Fatty acid retinol; All-trans-Retinol; retinol-9-cis(e); retinol-cis-11(e); Retinoate; Retinoyl glucuronide; rib-D(e); Riboflavin C17H20N4O6; PA6; De-Fuc form of PA6; Sarcosine C3H7NO2; ser-D(e); ser-L(e); sl-L(e); Sphingosylphosphorylcholine (homo sapiens); Sphinganine 1 phosphate C18H39NO5P; Sphingosine 1-phosphate; Serotonin; Starch, structure 1 (1,6-{7[1,4-Glc], 4[1,4-Glc]}); Starch, structure 2 (1,6-{2[1,4-Glc], [1,4-Glc]}); Stearidonic acid C18:4, n-3; Succinate; Sucrose C12H22O11; Triacylglycerol (homo sapiens); tagat-D(e); Taurine C2H7NO3S; Paclitaxel; Taurocholic acid C26H45NO7S; Thiocyanate; Taurochenodeoxycholate; Tetracosahexaenoic acid, n-3; Tetracosapentaenoic acid, n-3; Tetracosapentaenoic acid, n-6; Tetracosatetraenoic acid n-6; 5,6,7,8-Tetrahydrofolate; Thiamin; Thiamin monophosphate; Thiamin triphosphate C12H16N4O10P3S; Thymine C5H6N2O2; Thymidine C10H14N2O5; thyox-L(e); Timnodonic acid C20:5, n-3; Tolbutamide c; Trehalose; Triiodothyronine; Triiodothyronine sulfate; Tststerone c; Testosterone 3-glucosiduronic acid; Tststerones c; Thiosulfate; Tetradecanoate (n-C14:0); Thromboxane A2; Tyramine O-sulfate; tyr-L(e); UDP C9H11N2O12P2; UMP C9H11N2O9P; Uracil; Urate C5H4N4O3; Urea CH4N2O; Uridine; UTP C9H11N2O15P3; Vaccenic acid; Vitamin D2; ergocalciferol; Calciol; (+)-Vitamin D3; Omega hydroxy dodecanoate (n-C12:0); Omega hydroxy hexadecanoate (n-C16:0); W hydroxy testosterone; 19-Hydroxytestosterone; Omega hydroxy tetradecanoate (n-C14:0); Cholesterol ester (from FULLR2); Cholesterol ester; 7-alpha,24(S)-Dihydroxycholesterol; 7-alpha,25-Dihydroxycholesterol; 7-alpha,27-Dihydroxycholesterol; xyl-D(e); Xylitol C5H12O5; yvite(e).
Boundary reactions, extracellular space, both ways: arg-L(e); Calcium; Chloride; Carbon monoxide; CO2; Fe2+; Iron (Fe3+); glc-D(e); Glycerol; H+; H2O; Bicarbonate; Hexadecanoate (n-C16:0); his-L(e); I c; ile-L(e); Potassium; leu-L(e); Linoleic acid (all cis C18:2) n-6; lys-L(e); met-L(e); Sodium; Ammonium; O2; phe-L(e); Phosphate; Selenate; Sulfate; thr-L(e); trp-L(e); val-L(e).
Boundary reactions, extracellular space, enters the system: Linoleic acid (all cis C18:2) n-6.
Boundary reactions, extracellular space, closed by default: retpalm [deleted 10/09/2005 06:18:49 PM](e); retpalm [deleted 10/09/2005 06:18:49 PM](e).
Boundary reactions, cytosol, closed by default: citr-L(c).
Boundary reactions, endoplasmic reticulum, both ways: Glycophosphatidylinositol (GPI)-anchored protein precursor.